One subsystem of KBase model GCF_000022125.1, a genome-scale metabolic model of Desulfovibrio desulfuricans ATCC 27774: 13 reactions and 12 genes.
The model file names no subsystems; reactions are grouped by the subsystem or pathway that their identifiers have in BiGG, VMH, KEGG or MetaCyc, so a group may be only a fragment of its pathway.

1. acetyl-CoA:L-serine O-acetyltransferase, EC 2.3.1.30
   Acetyl-CoA + L-Serine -> CoA + O-Acetyl-L-serine  (cytosol)
   Genes: DDES_RS01465
   KEGG R00586

2. O3-acetyl-L-serine:hydrogen-sulfide 2-amino-2-carboxyethyltransferase, EC 2.5.1.47, 2.5.1.65
   H2S + O-Acetyl-L-serine -> Acetate + L-Cysteine  (cytosol)
   Genes: DDES_RS00800
   KEGG R00897

3. 5-Methylthio-5-deoxy-D-ribose-1-phosphate ketol-isomerase, EC 5.3.1.23
   methylthioribose-1-phosphate <-> methylthioribulose-1-phosphate  (cytosol)
   Genes: DDES_RS12140
   KEGG R04420

4. O-acetyl-L-homoserine:hydrogen sulfide S-(3-amino-3-carboxypropyl)transferase, EC 2.5.1.49, 4.2.99.10
   H2S + O-Acetyl-L-homoserine -> Acetate + Homocysteine  (cytosol)
   Genes: DDES_RS05490 and DDES_RS07710
   KEGG R01287

5. 5-Methyltetrahydropteroyltri-L-glutamate:L-homocysteine S-methyltransferase, EC 2.1.1.14
   Homocysteine + 5-Methyltetrahydropteroyltri-L-glutamate <-> L-Methionine + Tetrahydropteroyltri-L-glutamate  (cytosol)
   Genes: DDES_RS00940
   KEGG R04405

6. ATP:L-methionine S-adenosyltransferase, EC 2.5.1.6
   H2O + ATP + L-Methionine -> Phosphate + PPi + S-Adenosyl-L-methionine + H+  (cytosol)
   Genes: DDES_RS12010
   KEGG R00177

7. L-methionine:oxidized-thioredoxin S-oxidoreductase, EC 1.8.4.13, 1.8.4.14
   H2O + L-Methionine + trdox <-> L-Methionine S-oxide + trdrd  (cytosol)
   Genes: DDES_RS10260
   KEGG R02025

8. O-acetyl-L-homoserine acetate-lyase (L-homocysteine forming)
   H2S2O3 + O-Acetyl-L-homoserine + trdrd -> Acetate + H+ + Sulfite + Homocysteine + trdox  (cytosol)
   Genes: DDES_RS05490 and DDES_RS07710
   KEGG R02026

9. 5-Methyltetrahydrofolate:L-homocysteine S-methyltransferase, EC 2.1.1.13
   Homocysteine + 5-Methyltetrahydrofolate <-> L-Methionine + Tetrahydrofolate  (cytosol)
   Genes: DDES_RS07575
   KEGG R00946

10. S-Adenosyl-L-homocysteine hydrolase, EC 3.3.1.1
   H2O + S-Adenosyl-homocysteine <-> Homocysteine + Adenosine  (cytosol)
   Genes: DDES_RS00200
   KEGG R00192

11. S-adenosylmethioninamine:spermidine 3-aminopropyltransferase, EC 2.5.1.16, 2.5.1.22
   Spermidine + S-Adenosylmethioninamine -> H+ + 5-Methylthioadenosine + Spermine  (cytosol)
   Genes: DDES_RS10695
   KEGG R02869

12. Succinyl-CoA:L-homoserine O-succinyltransferase, EC 2.3.1.46
   Succinyl-CoA + L-Homoserine -> CoA + O-Succinyl-L-homoserine  (cytosol)
   Genes: DDES_RS05685
   KEGG R01777

13. O4-succinyl-L-homoserine:hydrogen sulfide S-(3-amino-3-carboxypropyl)transferase, EC 2.5.1.-, 2.5.1.48
   H2S + O-Succinyl-L-homoserine -> Succinate + Homocysteine  (cytosol)
   Genes: DDES_RS05490 and DDES_RS07710
   KEGG R01288

Genes: DDES_RS01465, DDES_RS00800, DDES_RS12140, DDES_RS05490, DDES_RS07710, DDES_RS00940, DDES_RS12010, DDES_RS10260, DDES_RS10695, DDES_RS07575, DDES_RS00200, DDES_RS05685

Subsystem: Cysteine and methionine metabolism